SRR9205920.asm1 (Gibbons-Lab/2021_microbiome_course_data): Methylglyoxal Metabolism
Organism: an organism or community that the file does not name
7 reactions and 13 genes.
The model file names no subsystems; reactions are grouped by the subsystem or pathway that their identifiers have in BiGG, VMH, KEGG or MetaCyc, so a group may be only a fragment of its pathway.

- Aminoacetone + H2O + O2 → Hydrogen peroxide + Methylglyoxal + Ammonium in the cytosol. Aminoacetone:oxygen oxidoreductase(deaminating)(flavin-containing) (EC 1.4.3.21, 1.4.3.4, 1.4.3.6), no gene assigned. Rhea 28186, 28187; KEGG R02529; MetaNetX MNXR95149.
- H+ + Methylglyoxal + NADPH → Acetol cytosol + NADP+ in the cytosol. Aldose reductase (methylglyoxal) (EC 1.1.1.-), encoded by k141_103_55 or k141_21_50 or k141_227_31 or k141_247_8 or k141_252_5 or k141_95_103 or k141_95_104. Rhea 27986, 27987; KEGG R02528; MetaNetX MNXR95788.
- H+ + Methylglyoxal + NADH → D-Lactaldehyde + NAD+ in the cytosol. D-Lactaldehyde:NAD+ 1-oxidoreductase (EC 1.1.1.78, 1.1.1.79), encoded by k141_247_8 or k141_95_103. Rhea 24528, 24529; KEGG R02527; MetaNetX MNXR101008.
- H+ + D-Lactaldehyde + NADH ⇌ (R)-Propane-1,2-diol + NAD+ in the cytosol. Lacaldehyde reductase (R-propane-1,2-diol forming) (EC 1.1.1.77), encoded by k141_70_31 or k141_95_103. Rhea 23872, 23873; KEGG R03080; MetaNetX MNXR95713.
- Reduced glutathione + Methylglyoxal → (R)-S-Lactoylglutathione in the cytosol. Lactoylglutathione lyase (EC 4.4.1.5), encoded by k141_148_6. Rhea 19069, 19070; KEGG R02530; MetaNetX MNXR100355.
- H2O + (R)-S-Lactoylglutathione → Reduced glutathione + H+ + D-Lactate in the cytosol. Hydroxyacylglutathione hydrolase (EC 3.1.2.6), encoded by k141_172_71 or k141_187_51. Rhea 25245, 25246; KEGG R01736; MetaNetX MNXR100353.
- Dihydroxyacetone phosphate → Methylglyoxal + Phosphate in the cytosol. Methylglyoxal synthase (EC 4.2.3.3), encoded by k141_227_47 or k141_262_48 (can also be spontaneous). Rhea 17937, 17938; KEGG R01016; MetaNetX MNXR101551.